One subsystem of Model Exported from COBRA Toolbox (emilpaulitz/PCM), a genome-scale metabolic model of an organism or community that the file does not name: 5 reactions and 4 genes.

reaction | equation | compartment | EC | gene rule | PMID
5-oxo-L-proline amidohydrolase (ATP-hydrolysing) | 2 H2O, water + Adenosine 5-triphosphate + 5-Oxoproline -> Adenosine 5-diphosphate + Orthophosphate + Glutamate + 2 H+, proton | chloroplast | - | - | -
L-glutamate:L-cysteine gamma-ligase (ADP-forming) | Adenosine 5-triphosphate + Glutamate + Cysteine -> Adenosine 5-diphosphate + Orthophosphate + gamma-L-Glutamyl-L-cysteine | chloroplast | 6.3.2.2 | ATZin9_4G30490 | -
gamma-L-glutamyl-L-cysteine:glycine ligase (ADP-forming) | Adenosine 5-triphosphate + Glycine + gamma-L-Glutamyl-L-cysteine -> Adenosine 5-diphosphate + Orthophosphate + Glutathione + 2 H+, proton | chloroplast | - | ATZin9_5G33600 | -
L-cysteinylglycine dipeptidase | H2O, water + Cys-Gly -> Glycine + Cysteine | chloroplast | - | ATZin9_4G38380 | -
L-cysteinylglycine dipeptidase | H2O, water + Cys-Gly -> Glycine + Cysteine | chloroplast | - | ATZin9_4G38390 | -

Subsystem: MetaCyc:gamma-glutamyl cycle (plant pathway)